A KEGG organism pathway
Organism: Roseicyclus elongatus (Prokaryotes > Bacteria > Alphaproteobacteria > Roseicyclus) (part 6 of 8)
Derived from the reference map by orthology, which does not show that the pathway is active here.

[Further reactions]
- 3-Oxostearoyl-[acp] <=> (3R)-3-Hydroxyoctadecanoyl-[acyl-carrier protein]. 3-Oxostearoyl-[acp] + NADPH + H+ <=> (3R)-3-Hydroxyoctadecanoyl-[acyl-carrier protein] + NADP+ (R07763, EC 1.1.1.100). Catalysed by 3-oxoacyl-[acyl-carrier protein] reductase: roselon_00155, roselon_01683, roselon_02141, roselon_02404, roselon_03276.
- (3R)-3-Hydroxyoctadecanoyl-[acyl-carrier protein] <=> (2E)-Octadecenoyl-[acp]. (3R)-3-Hydroxyoctadecanoyl-[acyl-carrier protein] <=> (2E)-Octadecenoyl-[acp] + H2O (R07764, EC 2.3.1.-, 4.2.1.-). Catalysed by 3-hydroxyacyl-[acyl-carrier-protein] dehydratase: roselon_02706.
- (2E)-Octadecenoyl-[acp] <=> Octadecanoyl-[acyl-carrier protein]. (2E)-Octadecenoyl-[acp] + NADH + H+ <=> Octadecanoyl-[acyl-carrier protein] + NAD+ (R07765, EC 1.3.1.9). Catalysed by enoyl-[acyl-carrier protein] reductase I: roselon_02435, roselon_02679.
- Retinol <=> Retinal. Retinol + NAD+ <=> Retinal + NADH + H+ (R02124, EC 1.1.1.1). Catalysed by S-(hydroxymethyl)glutathione dehydrogenase / alcohol dehydrogenase: roselon_01125; alcohol dehydrogenase, propanol-preferring: roselon_02118.
- CoA <=> Acyl-carrier protein. CoA + Apo-[acyl-carrier protein] <=> Adenosine 3',5'-bisphosphate + Acyl-carrier protein (R01625, EC 2.7.8.7). Catalysed by holo-[acyl-carrier protein] synthase: roselon_01500.
- Pantetheine 4'-phosphate <=> Dephospho-CoA. Dephospho-CoA + H2O <=> Pantetheine 4'-phosphate + AMP (R03036, EC 3.6.1.9). Catalysed by nucleoside triphosphate diphosphatase: roselon_02905.
- Acetoacetyl-CoA <=> Acetoacetate. Succinyl-CoA + Acetoacetate <=> Succinate + Acetoacetyl-CoA (R00410, EC 2.8.3.5). Catalysed by 3-oxoacid CoA-transferase subunit A: roselon_01901; 3-oxoacid CoA-transferase subunit B: roselon_01900.
- Acetoacetyl-CoA <=> (S)-3-Hydroxybutanoyl-CoA. (S)-3-Hydroxybutanoyl-CoA + NADP+ <=> Acetoacetyl-CoA + NADPH + H+ (R01976, EC 1.1.1.157). Catalysed by 3-hydroxybutyryl-CoA dehydrogenase: roselon_01518.
- (S)-3-Hydroxybutanoyl-CoA <=> (R)-3-Hydroxybutanoyl-CoA (R03276, EC 5.1.2.3). Catalysed by 3-hydroxyacyl-CoA dehydrogenase / enoyl-CoA hydratase / 3-hydroxybutyryl-CoA epimerase: roselon_03627.
- (R)-3-Hydroxybutanoyl-CoA <=> Poly-beta-hydroxybutyrate. n (R)-3-Hydroxybutanoyl-CoA <=> Poly-beta-hydroxybutyrate + n CoA (R04254, EC 2.3.1.304). Catalysed by poly[(R)-3-hydroxyalkanoate] polymerase subunit PhaC: roselon_00223, roselon_00489.
- Poly-beta-hydroxybutyrate <=> (R)-3-((R)-3-Hydroxybutanoyloxy)butanoate. Poly-beta-hydroxybutyrate + H2O <=> Poly[(R)-3-hydroxybutanoate]x + (R)-3-((R)-3-Hydroxybutanoyloxy)butanoate (R05118, EC 3.1.1.75). Catalysed by poly(3-hydroxybutyrate) depolymerase: roselon_00224.
- 3-Oxopropanoate <=> beta-Alanine. L-Alanine + 3-Oxopropanoate <=> Pyruvate + beta-Alanine (R00907, EC 2.6.1.18). Catalysed by beta-alanine--pyruvate transaminase: roselon_03390.
- Methylmalonate <=> (R)-Methylmalonyl-CoA. Methylmalonate + CoA + ATP <=> (R)-Methylmalonyl-CoA + AMP + Diphosphate (R03383, EC 6.2.1.-). Catalysed by malonyl-CoA/methylmalonyl-CoA synthetase: roselon_00588.
- L-Glutamate <=> L-Glutamine. L-Glutamine + H2O <=> L-Glutamate + Ammonia (R00256, EC 3.5.1.2, 6.3.5.5). Catalysed by carbamoyl-phosphate synthase large subunit: roselon_00275; carbamoyl-phosphate synthase small subunit: roselon_02085; phosphoribosylformylglycinamidine synthase subunit PurQ / glutaminase: roselon_02579.
- L-Glutamate <=> D-Glutamate (R00260, EC 5.1.1.3). Catalysed by glutamate racemase: roselon_02909.
- 2-Oxoglutarate <=> L-Glutamate. 2 L-Glutamate + NADP+ <=> L-Glutamine + 2-Oxoglutarate + NADPH + H+ (R00114, EC 1.4.1.13). Catalysed by glutamate synthase (NADPH) large chain: roselon_01017; glutamate synthase (NADPH) small chain: roselon_01021.
- L-Glutamate <=> (S)-1-Pyrroline-5-carboxylate. (S)-1-Pyrroline-5-carboxylate + NAD+ + 2 H2O <=> L-Glutamate + NADH + H+ (R00707, EC 1.2.1.88). Catalysed by RHH-type transcriptional regulator, proline utilization regulon repressor / proline dehydrogenase / delta 1-pyrroline-5-carboxylate dehydrogenase: roselon_03086.
- 2-Oxoglutarate <=> L-Glutamate. L-Glutamate + NAD+ + H2O <=> 2-Oxoglutarate + Ammonia + NADH + H+ (R00243, EC 1.4.1.3). Catalysed by glutamate dehydrogenase (NAD(P)+): roselon_01799.
- Glyoxylate <=> Glycolate. Glycolate + NADP+ <=> Glyoxylate + NADPH + H+ (R00465, EC 1.1.1.79). Catalysed by glyoxylate/hydroxypyruvate reductase: roselon_00522.
- L-erythro-4-Hydroxyglutamate <=> L-1-Pyrroline-3-hydroxy-5-carboxylate. L-1-Pyrroline-3-hydroxy-5-carboxylate + NAD+ + 2 H2O <=> L-erythro-4-Hydroxyglutamate + NADH + H+ (R04444, EC 1.2.1.88). Catalysed by RHH-type transcriptional regulator, proline utilization regulon repressor / proline dehydrogenase / delta 1-pyrroline-5-carboxylate dehydrogenase: roselon_03086.
- L-erythro-4-Hydroxyglutamate <=> L-1-Pyrroline-3-hydroxy-5-carboxylate. L-1-Pyrroline-3-hydroxy-5-carboxylate + NADP+ + 2 H2O <=> L-erythro-4-Hydroxyglutamate + NADPH + H+ (R04445, EC 1.2.1.88). Catalysed by RHH-type transcriptional regulator, proline utilization regulon repressor / proline dehydrogenase / delta 1-pyrroline-5-carboxylate dehydrogenase: roselon_03086.
- L-erythro-4-Hydroxyglutamate <=> L-4-Hydroxyglutamate semialdehyde. L-erythro-4-Hydroxyglutamate + NADH + H+ <=> L-4-Hydroxyglutamate semialdehyde + NAD+ + H2O (R05051, EC 1.2.1.88). Catalysed by RHH-type transcriptional regulator, proline utilization regulon repressor / proline dehydrogenase / delta 1-pyrroline-5-carboxylate dehydrogenase: roselon_03086.
- (4R)-4-Hydroxy-2-oxoglutarate <=> L-erythro-4-Hydroxyglutamate. D-Aspartate + (4R)-4-Hydroxy-2-oxoglutarate <=> Oxaloacetate + L-erythro-4-Hydroxyglutamate (R05053, EC 2.6.1.21). Catalysed by D-alanine transaminase: roselon_00933.
- Glyoxylate <=> Glycolate. Glycolate + Acceptor <=> Glyoxylate + Reduced acceptor (R00476, EC 1.1.99.14). Catalysed by glycolate dehydrogenase FAD-linked subunit: roselon_01623; glycolate dehydrogenase FAD-binding subunit: roselon_01624; glycolate dehydrogenase iron-sulfur subunit: roselon_01625.
- L-Serine + Glyoxylate <=> Glycine + Hydroxypyruvate. L-Serine + Pyruvate <=> Hydroxypyruvate + L-Alanine (R00585, EC 2.6.1.51). Catalysed by alanine-glyoxylate transaminase / serine-glyoxylate transaminase / serine-pyruvate transaminase: roselon_00135, roselon_01765, roselon_02259.
- Pyruvate <=> (S)-Lactate. (S)-Lactate + 2 Ferricytochrome c <=> Pyruvate + 2 Ferrocytochrome c + 2 H+ (R00196, EC 1.1.2.3). Catalysed by L-lactate dehydrogenase (cytochrome): roselon_00451, roselon_03459.
- Acetate <=> Acetyl adenylate. ATP + Acetate <=> Diphosphate + Acetyl adenylate (R00316, EC 6.2.1.1). Catalysed by acetyl-CoA synthetase: roselon_00576, roselon_02034, roselon_02198, roselon_03380.
- Acetyl adenylate <=> Acetyl-CoA. Acetyl adenylate + CoA <=> AMP + Acetyl-CoA (R00236, EC 6.2.1.1). Catalysed by acetyl-CoA synthetase: roselon_00576, roselon_02034, roselon_02198, roselon_03380.
- Acetaldehyde <=> Acetate. Acetaldehyde + NAD+ + H2O <=> Acetate + NADH + H+ (R00710, EC 1.2.1.3). Catalysed by aldehyde dehydrogenase (NAD+): roselon_00796.
- Methylphosphonate <=> alpha-D-Ribose 1-methylphosphonate 5-triphosphate. ATP + Methylphosphonate <=> alpha-D-Ribose 1-methylphosphonate 5-triphosphate + Adenine (R10185, EC 2.7.8.37). Catalysed by alpha-D-ribose 1-methylphosphonate 5-triphosphate synthase subunit PhnL: roselon_02225; alpha-D-ribose 1-methylphosphonate 5-triphosphate synthase subunit PhnI: roselon_02220; alpha-D-ribose 1-methylphosphonate 5-triphosphate synthase subunit PhnH: roselon_02219; alpha-D-ribose 1-methylphosphonate 5-triphosphate synthase subunit PhnG: roselon_02218.
- alpha-D-Ribose 1-methylphosphonate 5-triphosphate <=> alpha-D-Ribose 1-methylphosphonate 5-phosphate. alpha-D-Ribose 1-methylphosphonate 5-triphosphate + H2O <=> alpha-D-Ribose 1-methylphosphonate 5-phosphate + Diphosphate (R10186, EC 3.6.1.63). Catalysed by alpha-D-ribose 1-methylphosphonate 5-triphosphate diphosphatase: roselon_02228, roselon_02230.
- alpha-D-Ribose 1-methylphosphonate 5-phosphate <=> alpha-D-Ribose 1,2-cyclic phosphate 5-phosphate. alpha-D-Ribose 1-methylphosphonate 5-phosphate + S-Adenosyl-L-methionine + Reduced acceptor <=> alpha-D-Ribose 1,2-cyclic phosphate 5-phosphate + Methane + L-Methionine + 5'-Deoxyadenosine + Acceptor (R10204, EC 4.7.1.1). Catalysed by alpha-D-ribose 1-methylphosphonate 5-phosphate C-P lyase: roselon_02222.
- alpha-D-Ribose 1,2-cyclic phosphate 5-phosphate <=> D-Ribose 1,5-bisphosphate. alpha-D-Ribose 1,2-cyclic phosphate 5-phosphate + H2O <=> D-Ribose 1,5-bisphosphate (R10205, EC 3.1.4.55). Catalysed by phosphoribosyl 1,2-cyclic phosphate phosphodiesterase: roselon_02100.
- D-Ribose 1,5-bisphosphate <=> 5-Phospho-alpha-D-ribose 1-diphosphate. D-Ribose 1,5-bisphosphate + ATP <=> 5-Phospho-alpha-D-ribose 1-diphosphate + ADP (R06836, EC 2.7.4.23). Catalysed by ribose 1,5-bisphosphokinase: roselon_02226.
- Pyruvate <=> (R)-Lactate. (R)-Lactate + 2 Ferricytochrome c <=> Pyruvate + 2 Ferrocytochrome c + 2 H+ (R00197, EC 1.1.2.4). Catalysed by D-lactate dehydrogenase (cytochrome): roselon_03091.
- Acetyl phosphate <=> Acetate. Acetyl phosphate + H2O <=> Acetate + Orthophosphate (R00317, EC 3.6.1.7). Catalysed by acylphosphatase: roselon_01546.
- Pyruvate <=> Acetyl-CoA. Pyruvate + CoA + NAD+ <=> Acetyl-CoA + CO2 + NADH + H+ (R00209, EC 1.2.1.104). Catalysed by pyruvate dehydrogenase E1 component subunit alpha: roselon_02474; pyruvate dehydrogenase E1 component subunit beta: roselon_02473; dihydrolipoyl dehydrogenase: roselon_01740, roselon_02604; pyruvate dehydrogenase E2 component (dihydrolipoyllysine-residue acetyltransferase): roselon_02196.
- Pyruvate <=> (S)-Lactate. (S)-Lactate + NAD+ <=> Pyruvate + NADH + H+ (R00703, EC 1.1.1.27). Catalysed by L-lactate dehydrogenase: roselon_00215.
- Pyruvate <=> L-Cysteine. L-Cysteine + H2O <=> Hydrogen sulfide + Pyruvate + Ammonia (R00782, EC 4.4.1.13). Catalysed by cysteine-S-conjugate beta-lyase: roselon_01448.
- L-Cystine <=> Thiocysteine. L-Cystine + H2O <=> Pyruvate + Ammonia + Thiocysteine (R02408, EC 4.4.1.13). Catalysed by cysteine-S-conjugate beta-lyase: roselon_01448.
- Pyruvate <=> D-Alanine. D-Alanine + 2-Oxoglutarate <=> Pyruvate + D-Glutamate (R01148, EC 2.6.1.21). Catalysed by D-alanine transaminase: roselon_00933.
- D-Alanine <=> D-Alanyl-D-alanine. ATP + 2 D-Alanine <=> ADP + Orthophosphate + D-Alanyl-D-alanine (R01150, EC 6.3.2.4). Catalysed by D-alanine-D-alanine ligase: roselon_03436.
- Pyruvate <=> D-Alanine. D-Amino acid + Pyruvate <=> 2-Oxo acid + D-Alanine (R01344, EC 2.6.1.21). Catalysed by D-alanine transaminase: roselon_00933.
- Pyruvate <=> Mercaptopyruvate. Mercaptopyruvate + Thioredoxin <=> Hydrogen sulfide + Pyruvate + Thioredoxin disulfide (R03105, EC 2.8.1.2). Catalysed by thiosulfate/3-mercaptopyruvate sulfurtransferase: roselon_01251.
- L-Cysteine + [Enzyme]-cysteine <=> [Enzyme]-S-sulfanylcysteine. [Enzyme]-cysteine + L-Cysteine <=> [Enzyme]-S-sulfanylcysteine + L-Alanine (R07460, EC 2.8.1.7). Catalysed by cysteine desulfurase: roselon_03031.
- Glycine + Glyoxylate <=> D-erythro-3-Hydroxyaspartate. D-erythro-3-Hydroxyaspartate <=> Glycine + Glyoxylate (R09718, EC 4.1.3.41). Catalysed by 3-hydroxy-D-aspartate aldolase: roselon_00137.
- Glyoxylate <=> Glycolate. Glycolate + NAD+ <=> Glyoxylate + NADH + H+ (R00717, EC 1.1.1.26). Catalysed by glyoxylate reductase: roselon_00388.
- 2-Oxoglutarate <=> Succinyl-CoA. 2-Oxoglutarate + CoA + NAD+ <=> Succinyl-CoA + CO2 + NADH + H+ (R08549, EC 1.2.1.105). Catalysed by 2-oxoglutarate dehydrogenase E1 component: roselon_01735; dihydrolipoyl dehydrogenase: roselon_01740, roselon_02604; 2-oxoglutarate dehydrogenase E2 component (dihydrolipoamide succinyltransferase): roselon_01736.
- D-Glutamate <=> D-Glutamine. D-Glutamine + H2O <=> D-Glutamate + Ammonia (R01579, EC 3.5.1.2). Catalysed by phosphoribosylformylglycinamidine synthase subunit PurQ / glutaminase: roselon_02579.
- Long-chain acyl-[acyl-carrier protein] <=> 5'-Methylthioadenosine. Acyl-[acyl-carrier protein] + S-Adenosyl-L-methionine <=> Acyl-carrier protein + 5'-Methylthioadenosine + N-Acyl-L-homoserine lactone (R08940, EC 2.3.1.184). Catalysed by acyl homoserine lactone synthase: roselon_01587.
- Succinate semialdehyde <=> 2,4-Dihydroxyhept-2-enedioate. Succinate semialdehyde + Pyruvate <=> 2,4-Dihydroxyhept-2-enedioate (R01647, EC 4.1.2.52). Catalysed by 4-hydroxy-2-oxoheptanedioate aldolase: roselon_02980.
- 2-Methylpropanoyl-CoA <=> 2-Methylprop-2-enoyl-CoA. 2-Methylpropanoyl-CoA + Acceptor <=> 2-Methylprop-2-enoyl-CoA + Reduced acceptor (R02661, EC 1.3.8.7). Catalysed by acyl-CoA dehydrogenase: roselon_02287.
- 2-Methylprop-2-enoyl-CoA <=> (S)-3-Hydroxyisobutyryl-CoA. 2-Methylprop-2-enoyl-CoA + H2O <=> (S)-3-Hydroxyisobutyryl-CoA (R04224, EC 4.2.1.17). Catalysed by 3-hydroxyacyl-CoA dehydrogenase / enoyl-CoA hydratase / 3-hydroxybutyryl-CoA epimerase: roselon_03627.
- (S)-3-Hydroxyisobutyrate <=> (S)-Methylmalonate semialdehyde. (S)-3-Hydroxyisobutyrate + NAD+ <=> (S)-Methylmalonate semialdehyde + NADH + H+ (R05066, EC 1.1.1.31). Catalysed by 3-hydroxyisobutyrate dehydrogenase: roselon_01756, roselon_01970, roselon_03121.
- (S)-Methylmalonate semialdehyde <=> Propanoyl-CoA. (S)-Methylmalonate semialdehyde + CoA + NAD+ <=> Propanoyl-CoA + CO2 + NADH + H+ (R00935, EC 1.2.1.27). Catalysed by malonate-semialdehyde dehydrogenase (acetylating) / methylmalonate-semialdehyde dehydrogenase: roselon_03116.
- (S)-Methylmalonate semialdehyde <=> Methylmalonate. (S)-Methylmalonate semialdehyde + NAD+ + H2O <=> Methylmalonate + NADH + H+ (R03869, EC 1.2.1.3). Catalysed by aldehyde dehydrogenase (NAD+): roselon_00796.
- (S)-Methylmalonate semialdehyde <=> L-3-Aminoisobutanoate. L-Alanine + (S)-Methylmalonate semialdehyde <=> Pyruvate + L-3-Aminoisobutanoate (R04187, EC 2.6.1.18). Catalysed by beta-alanine--pyruvate transaminase: roselon_03390.
- Phenylpyruvate <=> 2-Hydroxyphenylacetate. Phenylpyruvate + Oxygen <=> 2-Hydroxyphenylacetate + CO2 (R01372, EC 1.13.11.27). Catalysed by 4-hydroxyphenylpyruvate dioxygenase: roselon_02015.
- D-Phenylalanine <=> Phenylpyruvate. D-Phenylalanine + 2-Oxoglutarate <=> Phenylpyruvate + D-Glutamate (R01582, EC 2.6.1.21). Catalysed by D-alanine transaminase: roselon_00933.
- 2-Phenylacetamide <=> Phenylacetic acid. 2-Phenylacetamide + H2O <=> Phenylacetic acid + Ammonia (R02540, EC 3.5.1.4). Catalysed by amidase: roselon_02326, roselon_02592.
- 3-Fumarylpyruvate <=> Fumarate + Pyruvate. 3-Fumarylpyruvate + H2O <=> Fumarate + Pyruvate (R01085, EC 3.7.1.20). Catalysed by fumarylpyruvate hydrolase: roselon_00556.
- L-Phenylalanine <=> 2-Phenylacetamide. L-Phenylalanine + Oxygen <=> 2-Phenylacetamide + CO2 (R00698, EC 1.11.1.21). Catalysed by catalase-peroxidase: roselon_03232.
- 4-Coumaryl alcohol <=> p-Hydroxyphenyl lignin (R04007, EC 1.11.1.21). Catalysed by catalase-peroxidase: roselon_03232.
- Coniferyl alcohol <=> Guaiacyl lignin (R02596, EC 1.11.1.21). Catalysed by catalase-peroxidase: roselon_03232.
- Sinapyl alcohol <=> Syringyl lignin (R03919, EC 1.11.1.21). Catalysed by catalase-peroxidase: roselon_03232.
- Itaconate <=> Itaconyl-CoA. ATP + Itaconate + CoA <=> ADP + Orthophosphate + Itaconyl-CoA (R02404, EC 6.2.1.5). Catalysed by succinyl-CoA synthetase alpha subunit: roselon_01733; succinyl-CoA synthetase beta subunit: roselon_01732.
- GTP <=> GMP. GTP + H2O <=> GMP + Diphosphate (R00426, EC 3.6.1.9). Catalysed by nucleoside triphosphate diphosphatase: roselon_02905.
- GTP <=> Guanosine 3'-diphosphate 5'-triphosphate. ATP + GTP <=> AMP + Guanosine 3'-diphosphate 5'-triphosphate (R00429, EC 2.7.6.5). Catalysed by GTP diphosphokinase / guanosine-3',5'-bis(diphosphate) 3'-diphosphatase: roselon_01497.
- Guanosine 3'-diphosphate 5'-triphosphate <=> Guanosine 3',5'-bis(diphosphate). Guanosine 3'-diphosphate 5'-triphosphate + H2O <=> Guanosine 3',5'-bis(diphosphate) + Orthophosphate (R03409, EC 3.6.1.11, 3.6.1.40). Catalysed by exopolyphosphatase / guanosine-5'-triphosphate,3'-diphosphate pyrophosphatase: roselon_00281, roselon_03046.
- Guanosine 3',5'-bis(diphosphate) <=> GDP. Guanosine 3',5'-bis(diphosphate) + H2O <=> GDP + Diphosphate (R00336, EC 3.1.7.2). Catalysed by GTP diphosphokinase / guanosine-3',5'-bis(diphosphate) 3'-diphosphatase: roselon_01497.
- GTP <=> 3',5'-Cyclic GMP. GTP <=> 3',5'-Cyclic GMP + Diphosphate (R00434, EC 4.6.1.1). Catalysed by adenylate cyclase: roselon_02458.
- Guanine <=> GMP. GMP + Diphosphate <=> Guanine + 5-Phospho-alpha-D-ribose 1-diphosphate (R01229, EC 2.4.2.8). Catalysed by hypoxanthine phosphoribosyltransferase: roselon_02883.
- Xanthine <=> Xanthosine 5'-phosphate. Xanthosine 5'-phosphate + Diphosphate <=> Xanthine + 5-Phospho-alpha-D-ribose 1-diphosphate (R02142, EC 2.4.2.8). Catalysed by hypoxanthine phosphoribosyltransferase: roselon_02883.
- Xanthosine 5'-phosphate <=> Xanthosine. Xanthosine 5'-phosphate + H2O <=> Xanthosine + Orthophosphate (R02719, EC 3.1.3.5). Catalysed by 5'/3'-nucleotidase: roselon_00265; 5'-nucleotidase / UDP-sugar diphosphatase: roselon_03611.
- Xanthosine <=> Xanthine. Xanthosine + Orthophosphate <=> Xanthine + alpha-D-Ribose 1-phosphate (R02297, EC 2.4.2.1). Catalysed by purine-nucleoside phosphorylase: roselon_01714.
- dGTP <=> dGMP. dGTP + H2O <=> dGMP + Diphosphate (R01855, EC 3.6.1.-). Catalysed by XTP/dITP diphosphohydrolase: roselon_01052.
- dGTP <=> Deoxyguanosine. dGTP + H2O <=> Deoxyguanosine + Triphosphate (R01856, EC 3.1.5.1). Catalysed by dGTPase: roselon_03480.
- Deoxyguanosine <=> dGMP. dGMP + H2O <=> Deoxyguanosine + Orthophosphate (R01968, EC 3.1.3.5, 3.1.3.89). Catalysed by 5'/3'-nucleotidase: roselon_00265; 5'-nucleotidase: roselon_01383; 5'-nucleotidase / UDP-sugar diphosphatase: roselon_03611.
- Deoxyguanosine <=> Guanine. Deoxyguanosine + Orthophosphate <=> Guanine + 2-Deoxy-D-ribose 1-phosphate (R01969, EC 2.4.2.1). Catalysed by purine-nucleoside phosphorylase: roselon_01714.
- Tetrahydrofolate <=> 10-Formyltetrahydrofolate. 10-Formyltetrahydrofolate + H2O <=> Formate + Tetrahydrofolate (R00944, EC 3.5.1.10). Catalysed by formyltetrahydrofolate deformylase: roselon_03558.
- Folinic acid <=> 5,10-Methenyltetrahydrofolate. ATP + Folinic acid + H+ <=> ADP + Orthophosphate + 5,10-Methenyltetrahydrofolate (R02301, EC 6.3.3.2). Catalysed by 5-formyltetrahydrofolate cyclo-ligase: roselon_00309.
- Tetrahydrofolate <=> 10-Formyltetrahydrofolate. L-Methionyl-tRNA + 10-Formyltetrahydrofolate <=> Tetrahydrofolate + N-Formylmethionyl-tRNA (R03940, EC 2.1.2.9). Catalysed by methionyl-tRNA formyltransferase: roselon_01452.
- Tetrahydrofolate <=> 5,10-Methenyltetrahydrofolate. 5'-Phosphoribosylglycinamide + 5,10-Methenyltetrahydrofolate + H2O <=> 5'-Phosphoribosyl-N-formylglycinamide + Tetrahydrofolate (R04326, EC 2.1.2.2). Catalysed by phosphoribosylglycinamide formyltransferase 1: roselon_03156.
- L-Methionine <=> Methanethiol. O-Acetyl-L-homoserine + Methanethiol <=> L-Methionine + Acetate (R00651, EC 2.5.1.49). Catalysed by O-acetylhomoserine (thiol)-lyase: roselon_03402.
- Thiosulfate <=> Sulfite. Thiosulfate + Cyanide ion <=> Sulfite + Thiocyanate (R01931, EC 2.8.1.1). Catalysed by thiosulfate/3-mercaptopyruvate sulfurtransferase: roselon_01251.
- Adenosine <=> Adenine. Adenosine + Orthophosphate <=> Adenine + alpha-D-Ribose 1-phosphate (R01561, EC 2.4.2.1). Catalysed by purine-nucleoside phosphorylase: roselon_01714; purine-nucleoside/S-methyl-5'-thioadenosine phosphorylase / adenosine deaminase: roselon_01991.
- AMP <=> Adenine. AMP + Diphosphate <=> Adenine + 5-Phospho-alpha-D-ribose 1-diphosphate (R00190, EC 2.4.2.7). Catalysed by adenine phosphoribosyltransferase: roselon_00117.
- ATP <=> AMP. ATP + H2O <=> AMP + Diphosphate (R00087, EC 3.6.1.9). Catalysed by nucleoside triphosphate diphosphatase: roselon_02905.
- ATP <=> 3',5'-Cyclic AMP. ATP <=> 3',5'-Cyclic AMP + Diphosphate (R00089, EC 4.6.1.1). Catalysed by adenylate cyclase: roselon_02458.
- dADP <=> dAMP. ATP + dAMP <=> ADP + dADP (R01547, EC 2.7.4.3). Catalysed by adenylate kinase: roselon_00577, roselon_01579.
- dAMP <=> Deoxyadenosine. dAMP + H2O <=> Deoxyadenosine + Orthophosphate (R02088, EC 3.1.3.5, 3.1.3.89). Catalysed by 5'/3'-nucleotidase: roselon_00265; 5'-nucleotidase: roselon_01383; 5'-nucleotidase / UDP-sugar diphosphatase: roselon_03611.
- Deoxyadenosine <=> Deoxyinosine. Deoxyadenosine + H2O <=> Deoxyinosine + Ammonia (R02556, EC 3.5.4.4). Catalysed by adenosine deaminase: roselon_03633.
- Deoxyadenosine <=> Adenine. Deoxyadenosine + Orthophosphate <=> Adenine + 2-Deoxy-D-ribose 1-phosphate (R02557, EC 2.4.2.1). Catalysed by purine-nucleoside phosphorylase: roselon_01714.
- Methanethiol <=> Dimethyl sulfide. S-Adenosyl-L-methionine + Methanethiol <=> S-Adenosyl-L-homocysteine + Dimethyl sulfide (R11546, EC 2.1.1.334). Catalysed by methanethiol S-methyltransferase: roselon_03608.
- L-Methionine <=> L-Methionine S-oxide. L-Methionine + Thioredoxin disulfide + H2O <=> L-Methionine S-oxide + Thioredoxin (R02025, EC 1.8.4.14). Catalysed by L-methionine (R)-S-oxide reductase: roselon_00827.
- Cob(I)yrinate a,c diamide <=> Adenosyl cobyrinate a,c diamide. Cob(I)yrinate a,c diamide + ATP <=> Adenosyl cobyrinate a,c diamide + Triphosphate (R05220, EC 2.5.1.17). Catalysed by cob(I)alamin adenosyltransferase: roselon_02143.
- Phytyl diphosphate <=> Geranylgeranyl diphosphate. Geranylgeranyl diphosphate + 3 H+ + 3 NADPH <=> Phytyl diphosphate + 3 NADP+ (R02063, EC 1.3.1.83). Catalysed by geranylgeranyl diphosphate/geranylgeranyl-bacteriochlorophyllide a reductase: roselon_01089.
- 1-(5'-Phosphoribosyl)-5-amino-4-imidazolecarboxamide <=> 5-Amino-4-imidazolecarboxyamide. 1-(5'-Phosphoribosyl)-5-amino-4-imidazolecarboxamide + Diphosphate <=> 5-Amino-4-imidazolecarboxyamide + 5-Phospho-alpha-D-ribose 1-diphosphate (R04378, EC 2.4.2.7). Catalysed by adenine phosphoribosyltransferase: roselon_00117.
- Hypoxanthine <=> Adenine. Adenine + H2O <=> Hypoxanthine + Ammonia (R01244, EC 3.5.4.2). Catalysed by adenine deaminase: roselon_00911.
- Hypoxanthine <=> Deoxyinosine. Deoxyinosine + Orthophosphate <=> Hypoxanthine + 2-Deoxy-D-ribose 1-phosphate (R02748, EC 2.4.2.1). Catalysed by purine-nucleoside phosphorylase: roselon_01714.
- IMP <=> Hypoxanthine. IMP + Diphosphate <=> Hypoxanthine + 5-Phospho-alpha-D-ribose 1-diphosphate (R01132, EC 2.4.2.8). Catalysed by hypoxanthine phosphoribosyltransferase: roselon_02883.
- all-trans-Neurosporene <=> Chloroxanthin. all-trans-Neurosporene + H2O <=> Chloroxanthin (R07532, EC 4.2.1.131). Catalysed by carotenoid 1,2-hydratase: roselon_01073.
- Chloroxanthin <=> 3,4-Dihydrospheroidene. Chloroxanthin + S-Adenosyl-L-methionine <=> 3,4-Dihydrospheroidene + S-Adenosyl-L-homocysteine (R07533, EC 2.1.1.210). Catalysed by demethylspheroidene O-methyltransferase: roselon_01076.
- Chloroxanthin <=> Demethylspheroidene (R07534, EC 1.3.99.27). Catalysed by 1-hydroxycarotenoid 3,4-desaturase: roselon_01074.
- Demethylspheroidene <=> Spheroidene. Demethylspheroidene + S-Adenosyl-L-methionine <=> Spheroidene + S-Adenosyl-L-homocysteine (R07535, EC 2.1.1.210). Catalysed by demethylspheroidene O-methyltransferase: roselon_01076.
- Spheroidene <=> Hydroxyspheroidene. Spheroidene + H2O <=> Hydroxyspheroidene (R07536, EC 4.2.1.131). Catalysed by carotenoid 1,2-hydratase: roselon_01073.
- Hydroxyspheroidene <=> Hydroxyspheroidenone. Hydroxyspheroidene + 2 Oxygen + 4 Reduced ferredoxin + 4 H+ <=> Hydroxyspheroidenone + 3 H2O + 4 Oxidized ferredoxin (R07538, EC 1.14.15.9). Catalysed by spheroidene monooxygenase: roselon_01115.
- Spheroidene <=> Spheroidenone. Spheroidene + 2 Oxygen + 4 Reduced ferredoxin + 4 H+ <=> Spheroidenone + 3 H2O + 4 Oxidized ferredoxin (R07537, EC 1.14.15.9). Catalysed by spheroidene monooxygenase: roselon_01115.
- Spheroidenone <=> Hydroxyspheroidenone. Spheroidenone + H2O <=> Hydroxyspheroidenone (R07539, EC 4.2.1.131). Catalysed by carotenoid 1,2-hydratase: roselon_01073.
- Dimethylallyl diphosphate <=> tRNA containing 6-isopentenyladenosine. Dimethylallyl diphosphate + tRNA adenine <=> Diphosphate + tRNA containing 6-isopentenyladenosine (R01122, EC 2.5.1.75). Catalysed by tRNA dimethylallyltransferase: roselon_02694.
- 3-Methyl-2-oxobutanoic acid <=> L-Valine. L-Valine + H2O + NAD+ <=> 3-Methyl-2-oxobutanoic acid + Ammonia + NADH + H+ (R01434, EC 1.4.1.9). Catalysed by leucine dehydrogenase: roselon_01810.
- 3-Methyl-2-oxobutanoic acid <=> [Dihydrolipoyllysine-residue (2-methylpropanoyl)transferase] S-(2-methylpropanoyl)dihydrolipoyllysine. 3-Methyl-2-oxobutanoic acid + Enzyme N6-(lipoyl)lysine <=> [Dihydrolipoyllysine-residue (2-methylpropanoyl)transferase] S-(2-methylpropanoyl)dihydrolipoyllysine + CO2 (R01701, EC 1.2.4.4). Catalysed by 2-oxoisovalerate dehydrogenase E1 component: roselon_02197.
- 2-Oxobutanoate <=> 2-(alpha-Hydroxypropyl)thiamine diphosphate. 2-Oxobutanoate + Thiamin diphosphate <=> 2-(alpha-Hydroxypropyl)thiamine diphosphate + CO2 (R10996, EC 1.2.4.4). Catalysed by 2-oxoisovalerate dehydrogenase E1 component: roselon_02197.
- 2-(alpha-Hydroxypropyl)thiamine diphosphate <=> Enzyme N6-(S-propyldihydrolipoyl)lysine. 2-(alpha-Hydroxypropyl)thiamine diphosphate + Enzyme N6-(lipoyl)lysine <=> Enzyme N6-(S-propyldihydrolipoyl)lysine + Thiamin diphosphate (R10997, EC 1.2.4.4). Catalysed by 2-oxoisovalerate dehydrogenase E1 component: roselon_02197.
- (S)-3-Methyl-2-oxopentanoic acid <=> L-Isoleucine. L-Isoleucine + NAD+ + H2O <=> (S)-3-Methyl-2-oxopentanoic acid + Ammonia + NADH + H+ (R02196, EC 1.4.1.9). Catalysed by leucine dehydrogenase: roselon_01810.
- (S)-3-Methyl-2-oxopentanoic acid <=> [Dihydrolipoyllysine-residue (2-methylpropanoyl)transferase] S-(2-methylbutanoyl)dihydrolipoyllysine. (S)-3-Methyl-2-oxopentanoic acid + Enzyme N6-(lipoyl)lysine <=> [Dihydrolipoyllysine-residue (2-methylpropanoyl)transferase] S-(2-methylbutanoyl)dihydrolipoyllysine + CO2 (R04225, EC 1.2.4.4). Catalysed by 2-oxoisovalerate dehydrogenase E1 component: roselon_02197.
- D-Fructose <=> D-Fructose 6-phosphate. ATP + D-Fructose <=> ADP + D-Fructose 6-phosphate (R00760, EC 2.7.1.4). Catalysed by fructokinase: roselon_03352.
- D-Fructose 1-phosphate <=> Glycerone phosphate. D-Fructose 1-phosphate <=> Glycerone phosphate + D-Glyceraldehyde (R02568, EC 4.1.2.13). Catalysed by fructose-bisphosphate aldolase, class I: roselon_02477.
- D-Mannose <=> D-Mannose 6-phosphate. Protein N(pi)-phospho-L-histidine + D-Mannose <=> Protein histidine + D-Mannose 6-phosphate (R02630, EC 2.7.1.191). Catalysed by mannose PTS system EIIA component: roselon_01515.
- beta-D-Glucose <=> beta-D-Glucose 6-phosphate. ATP + beta-D-Glucose <=> ADP + beta-D-Glucose 6-phosphate (R01600, EC 2.7.1.2). Catalysed by glucokinase: roselon_03084.
- CTP <=> CMP. CTP + H2O <=> CMP + Diphosphate (R00515, EC 3.6.1.9, 3.6.1.-). Catalysed by nucleoside triphosphate diphosphatase: roselon_02905; nucleoside triphosphate pyrophosphatase: roselon_01060, roselon_03534.
- CMP <=> Cytidine. CMP + H2O <=> Cytidine + Orthophosphate (R00511, EC 3.1.3.5). Catalysed by 5'/3'-nucleotidase: roselon_00265; 5'-nucleotidase / UDP-sugar diphosphatase: roselon_03611.
- Cytidine <=> Uridine. Cytidine + H2O <=> Uridine + Ammonia (R01878, EC 3.5.4.5). Catalysed by cytidine deaminase: roselon_03637.
- Uracil <=> Cytosine. Cytosine + H2O <=> Uracil + Ammonia (R00974, EC 3.5.4.1). Catalysed by cytosine/creatinine deaminase: roselon_02328.
- Uracil <=> Pseudouridine 5'-phosphate. Uracil + D-Ribose 5-phosphate <=> Pseudouridine 5'-phosphate + H2O (R01055, EC 4.2.1.70). Catalysed by pseudouridylate synthase: roselon_02941.
- CDP <=> CMP. ATP + CMP <=> ADP + CDP (R00512, EC 2.7.4.25). Catalysed by CMP/dCMP kinase: roselon_01650.
- dCTP <=> dUTP. dCTP + H2O <=> dUTP + Ammonia (R02325, EC 3.5.4.13). Catalysed by dCTP deaminase: roselon_02548.
- dUDP <=> dUMP. ATP + dUMP <=> ADP + dUDP (R02098, EC 2.7.4.9). Catalysed by dTMP kinase: roselon_02103.
- (S)-5-Amino-3-oxohexanoic acid <=> L-3-Aminobutyryl-CoA. (S)-5-Amino-3-oxohexanoic acid + Acetyl-CoA <=> L-3-Aminobutyryl-CoA + Acetoacetate (R10564, EC 2.3.1.247). Catalysed by 3-keto-5-aminohexanoate cleavage enzyme: roselon_03008.
- D-Lysine <=> 6-Amino-2-oxohexanoate. D-Lysine + 2-Oxo acid <=> 6-Amino-2-oxohexanoate + D-Amino acid (R02851, EC 2.6.1.21). Catalysed by D-alanine transaminase: roselon_00933.
- L-Serine <=> Dehydroalanine. L-Serine <=> Dehydroalanine + H2O (R00590, EC 4.3.1.17). Catalysed by L-serine dehydratase: roselon_00885.
- L-Serine <=> 5,10-Methylenetetrahydromethanopterin. L-Serine + 5,6,7,8-Tetrahydromethanopterin <=> 5,10-Methylenetetrahydromethanopterin + Glycine + H2O (R09099, EC 2.1.2.1). Catalysed by glycine hydroxymethyltransferase: roselon_02778, roselon_03645.
- N-Acetyl-D-glucosamine <=> N-Acetyl-alpha-D-glucosamine 1-phosphate. N-Acetyl-D-glucosamine + ATP <=> N-Acetyl-alpha-D-glucosamine 1-phosphate + ADP (R08968, EC 2.7.1.162, 2.7.1.-). Catalysed by N-acetylmuramate 1-kinase: roselon_01394.
- Chitobiose <=> N-Acetyl-D-glucosamine. Chitobiose + H2O <=> 2 N-Acetyl-D-glucosamine (R00022, EC 3.2.1.52). Catalysed by beta-N-acetylhexosaminidase: roselon_03473.
- Uroporphyrinogen I <=> Coproporphyrinogen I. Uroporphyrinogen I <=> Coproporphyrinogen I + 4 CO2 (R04972, EC 4.1.1.37). Catalysed by uroporphyrinogen decarboxylase: roselon_00628.
- Protoporphyrin <=> Magnesium protoporphyrin. ATP + Protoporphyrin + Magnesium cation + H2O <=> ADP + Orthophosphate + Magnesium protoporphyrin + 2 H+ (R03877, EC 6.6.1.1). Catalysed by magnesium chelatase subunit H: roselon_01099; magnesium chelatase subunit D: roselon_01113; magnesium chelatase subunit I: roselon_01114.
- Magnesium protoporphyrin <=> Magnesium protoporphyrin monomethyl ester. S-Adenosyl-L-methionine + Magnesium protoporphyrin <=> S-Adenosyl-L-homocysteine + Magnesium protoporphyrin monomethyl ester (R04237, EC 2.1.1.11). Catalysed by magnesium-protoporphyrin O-methyltransferase: roselon_01101.

This pathway is Metabolic pathways - Roseicyclus elongatus.
KEGG pathway red01100
